One subsystem of Generated by homology with MetaCyc database (JunGeng/Microbiota-D3), a genome-scale metabolic model of Streptococcus vestibularis ATCC 49124: 4 reactions and 5 genes.

reaction | equation | compartment | EC | gene rule | PMID
alanine racemase | L-alanine <=> D-alanine | system | 5.1.1.1 | WP_003093673.1 | -
alanine aminotransferase;alanine:2-oxoglutarate aminotransferase;alanine transaminase;glutamatemdashpyruvate aminotransferase;L-alanine:2-oxoglutarate aminotransferase | 2-oxoglutarate + L-alanine <=> L-glutamate + pyruvate | system | 2.6.1.2 | EL076_RS08065 or WP_003096534.1 | -
aspartate aminotransferase;aspartate transaminase | 2-oxoglutarate + L-aspartate <=> L-glutamate + oxaloacetate | system | 2.6.1.1 | EL076_RS04175 | -
pyruvate kinase | ADP + phosphoenolpyruvate + H+ => ATP + pyruvate | system | 2.7.1.40 | WP_003092634.1 | -

Genes: WP_003093673.1, EL076_RS08065, WP_003096534.1, EL076_RS04175, WP_003092634.1

Subsystem: anaerobic energy metabolism (invertebrates, cytosol)